Lactobacillus sakei subsp. sakei DSM 20017 = JCM 1157 (Tjmoutinho/Lactobacillus): Glycine, serine and threonine metabolism
Organism: Latilactobacillus sakei subsp. sakei DSM 20017 = JCM 1157
11 reactions and 14 genes.
The model file names no subsystems; reactions are grouped by the subsystem or pathway that their identifiers have in BiGG, VMH, KEGG or MetaCyc, so a group may be only a fragment of its pathway.

reaction | equation | compartment | EC | gene rule | PMID
rxn01102_c: ATP:(R)-glycerate 3-phosphotransferase | ATP + Glycerate ⇌ ADP + H+ + 3-Phosphoglycerate | cytosol | 2.7.1.31 | 1423833_._3_._peg_._161 | -
rxn00737_c: L-threonine ammonia-lyase (2-oxobutanoate-forming) | L-Threonine → NH3 + 2-Oxobutyrate | cytosol | 4.3.1.19 | 1423833_._3_._peg_._29 | -
rxn12191_c: rxn12191 | NADP + Choline ⇌ NADPH + H+ + Betaine aldehyde | cytosol | 1.1.1.-, 1.1.1.1 | 1423833_._3_._peg_._1360 or 1423833_._3_._peg_._1365 or 1423833_._3_._peg_._1478 or 1423833_._3_._peg_._1694 or 1423833_._3_._peg_._1871 or 1423833_._3_._peg_._372 | -
rxn10770_c: choline dehydrogenase | NAD + Choline ⇌ NADH + H+ + Betaine aldehyde | cytosol | 1.1.1.1 | 1423833_._3_._peg_._1360 or 1423833_._3_._peg_._1365 or 1423833_._3_._peg_._1478 or 1423833_._3_._peg_._1694 or 1423833_._3_._peg_._1871 or 1423833_._3_._peg_._372 | -
rxn01068_c: L-Threonine:NAD+ oxidoreductase | NAD + L-Threonine ⇌ NADH + H+ + L-2-Amino-acetoacetate | cytosol | 1.1.1.103 | 1423833_._3_._peg_._1837 or 1423833_._3_._peg_._1837 | -
rxn00274_c: Acetyl-CoA:glycine C-acetyltransferase | Acetyl-CoA + Glycine ⇌ CoA + L-2-Amino-acetoacetate | cytosol | 2.3.1.29 | 1423833_._3_._peg_._1836 | -
rxn02028_c: Trimethylaminoacetate:L-homosysteine S-methyltransferase | Homocysteine + BET → L-Methionine + Dimethylglycine | cytosol | 2.1.1.5 | - | -
rxn00270_c: S-Adenosyl-L-methionine:glycine N-methyltransferase | S-Adenosyl-homocysteine + H+ + Sarcosine → S-Adenosyl-L-methionine + Glycine | cytosol | 2.1.1.156, 2.1.1.162, 2.1.1.20 | - | -
rxn00692_c: 5,10-Methylenetetrahydrofolate:glycine hydroxymethyltransferase | H2O + Glycine + 5-10-Methylenetetrahydrofolate ⇌ L-Serine + Tetrahydrofolate | cytosol | 2.1.2.1 | 1423833_._3_._peg_._689 | -
rxn00165_c: L-serine ammonia-lyase | L-Serine → NH3 + Pyruvate | cytosol | 4.2.1.13, 4.3.1.17, 4.3.1.19 | 1423833_._3_._peg_._599 and 1423833_._3_._peg_._600 | -
rxn06600_c: S-aminomethyldihydrolipoylprotein:(6S)-tetrahydrofolate aminomethyltransferase (ammonia-forming) | Tetrahydrofolate + S-Aminomethyldihydrolipoylprotein → NH3 + 5-10-Methylenetetrahydrofolate + Dihydrolipolprotein | cytosol | 2.1.2.10 | 1423833_._3_._peg_._102 | -